# Cardiolipin Biosynthesis CL(a-13:0/i-15:0/i-17:0/24:0) (SMP0396554)

Organism: Homo sapiens
Category: Metabolite Pathway / Metabolic

## Summary
Cardiolipin (CL) is an important component of the inner mitochondrial membrane where it constitutes about 20% of the total lipid composition. It is essential for the optimal function of numerous enzymes that are involved in mitochondrial energy metabolism (Wikipedia). Cardiolipin biosynthesis occurs mainly in the mitochondria, but there also exists an alternative synthesis route for CDP-diacylglycerol that takes place in the endoplasmic reticulum. This second route may supplement this pathway. All membrane-localized enzymes are coloured dark green in the image. First, dihydroxyacetone phosphate (or glycerone phosphate) from glycolysis is used by the cytosolic enzyme glycerol-3-phosphate dehydrogenase [NAD(+)] to synthesize sn-glycerol 3-phosphate. Second, the mitochondrial outer membrane enzyme glycerol-3-phosphate acyltransferase esterifies an acyl-group to the sn-1 position of sn-glycerol 3-phosphate to form 1-acyl-sn-glycerol 3-phosphate (lysophosphatidic acid or LPA). Third, the enzyme 1-acyl-sn-glycerol-3-phosphate acyltransferase converts LPA into phosphatidic acid (PA or 1,2-diacyl-sn-glycerol 3-phosphate) by esterifying an acyl-group to the sn-2 position of the glycerol backbone. PA is then transferred to the inner mitochondrial membrane to continue cardiolipin synthesis. Fourth, magnesium-dependent phosphatidate cytidylyltransferase catalyzes the conversion of PA into CDP-diacylglycerol. Fifth, CDP-diacylglycerol--glycerol-3-phosphate 3-phosphatidyltransferase synthesizes phosphatidylglycerophosphate (PGP). Sixth, phosphatidylglycerophosphatase and protein-tyrosine phosphatase dephosphorylates PGP to form phosphatidylglycerol (PG). Last, cardiolipin synthase catalyzes the synthesis of cardiolipin by transferring a phosphatidyl group from a second CDP-diacylglycerol to PG. It requires a divalent metal cation cofactor.

## Proteins
Glycerol-3-phosphate dehydrogenase [NAD(+)], cytoplasmic (GPD1, P21695); 1-Acyl-sn-glycerol-3-phosphate acyltransferase epsilon (AGPAT5, Q9NUQ2); Phosphatidate cytidylyltransferase 2 (CDS2, O95674); CDP-diacylglycerol--glycerol-3-phosphate 3-phosphatidyltransferase, mitochondrial (PGS1, Q32NB8); Phosphatidylglycerophosphatase and protein-tyrosine phosphatase 1 (PTPMT1, Q8WUK0); Cardiolipin synthase (CRLS1, Q9UJA2); Glycerol-3-phosphate acyltransferase

## Genes in the diagram
GPAM

## Metabolites
Anteisotridecanoyl-CoA; CDP-DG(a-13:0/i-15:0); Coenzyme A; Cytidine monophosphate; Cytidine triphosphate; Dihydroxyacetone phosphate; Glycerol 3-phosphate; Hydrogen Ion; Isopentadecanoyl-CoA; LysoPA(a-13:0/0:0); NAD; NADH; PA(a-13:0/i-15:0); PG(16:0/16:0); PGP(a-13:0/i-15:0); Phosphate; Pyrophosphate; Water

## Reactions among these elements
1. Dihydroxyacetone phosphate + NADH => Glycerol 3-phosphate + NAD; enzyme: Glycerol-3-phosphate dehydrogenase [NAD(+)], cytoplasmic (GPD1)
2. Anteisotridecanoyl-CoA + Glycerol 3-phosphate => Coenzyme A + LysoPA(a-13:0/0:0); enzyme: Glycerol-3-phosphate acyltransferase (GPAM)
3. LysoPA(a-13:0/0:0) + Isopentadecanoyl-CoA => PA(a-13:0/i-15:0) + Coenzyme A; enzyme: 1-Acyl-sn-glycerol-3-phosphate acyltransferase epsilon (AGPAT5)
4. Cytidine triphosphate + PA(a-13:0/i-15:0) => Pyrophosphate + CDP-DG(a-13:0/i-15:0); enzyme: Phosphatidate cytidylyltransferase 2 (CDS2)
5. CDP-DG(a-13:0/i-15:0) + Glycerol 3-phosphate => PGP(a-13:0/i-15:0) + Cytidine monophosphate; enzyme: CDP-diacylglycerol--glycerol-3-phosphate 3-phosphatidyltransferase, mitochondrial (PGS1)

## References
PMID 16678169, PMID 21173190, PMID 18238778, PMID 16460752, PMID 24549054, PMID 7772607, PMID 14702039, PMID 17974005